One subsystem of 908337.3 (emmamglass/ProbioticsAndWomensHealth), a genome-scale metabolic model of Eremococcus coleocola ACS-139-V-Col8: 5 reactions and 7 genes.
The model file names no subsystems; reactions are grouped by the subsystem or pathway that their identifiers have in BiGG, VMH, KEGG or MetaCyc, so a group may be only a fragment of its pathway.
Gene identifiers with a prefix, such as vpi:BW732_04700, appear to be sequence matches in KEGG and can belong to other species.

- NADPH + H+ + Acetoacetyl-CoA <=> (S)-3-Hydroxybutyryl-CoA + NADP in the cytosol. (S)-3-Hydroxybutanoyl-CoA:NADP+ oxidoreductase (EC 1.1.1.157), encoded by vpi:BW732_04700 or vpi:BW732_07150 or vao:FA707_01610.
- Catechol + O2 => 2-Hydroxymuconic semialdehyde + H+ in the cytosol. Catechol:oxygen 2,3-oxidoreductase(decyclizing) (EC 1.13.11.2), encoded by ssk:SSUD12_1639 or pih:UB51_25735.
- 3-Sulfocatechol + H2O + O2 => 2-Hydroxymuconate + 2 H+ + Sulfite in the cytosol. 2,3-dihydroxybenzenesulfonate 2,3-dioxygenase (EC 1.13.11.2), encoded by ssk:SSUD12_1639 or pih:UB51_25735.
- 3-Hydroxypimelyl-CoA + NAD <=> 3-Ketopimelyl-CoA + NADH + H+ in the cytosol. 3-hydroxypimeloyl-CoA:NAD+ oxidoreductase (EC 1.1.1.259), encoded by crn:CAR_c16350.
- 3-Ketopimelyl-CoA + CoA <=> Glutaryl-CoA + Acetyl-CoA in the cytosol. dicarboxylate 3oxoacyl-coa thiolase (c7:0) (EC 2.3.1.-), encoded by carn:FPV25_02850.

Genes: carn:FPV25_02850, vpi:BW732_04700, vpi:BW732_07150, vao:FA707_01610, ssk:SSUD12_1639, pih:UB51_25735, crn:CAR_c16350

Subsystem: Benzoate degradation